# Vancomycin resistance - Devosia sp. D6-9
KEGG pathway devd01502
Organism: Devosia sp. D6-9 (Prokaryotes > Bacteria > Alphaproteobacteria > Devosia)
Derived from the reference map by orthology, which does not show that the pathway is active here.
Only part of this genome's gene assignments is listed here.
Class: Human Diseases > Drug resistance: antimicrobial

Vancomycin (VCM) is a glycopeptide antibiotic agent that inhibits the synthesis of peptidolgycan in the production of bacterial cell walls. It is active in most Gram-positive bacteria and acts by binding to the D-Ala-D-Ala C-terminus of pentapeptide, thus blocking the addition of subunits to the peptidoglycan backbone. The resistance to VCM was first described among enterococci in the late 1980s in Europe. Subsequently, vancomycin-resistant enteococci (VRE) have been observed in many countries. The genes encoding resistance are carried on plasmids that can tranfer themselves from cell to cell and on tranponsons that can jump from plamids to the chromosome. Up to now, at least six resistance operon types are characterized, namely VanA, VanB, VanC, VanD, VanE and VanG. The VanA and VanB operons are detected on plasmids or in the chromosome, whereas the rest are found in the chromosome. In addition, Streptomyces, which is non-pathogenic, non-glycopeptide-producing actinomycete, also shows high-level resistance to VCM. In Streptomyces, novel genes (vanK and vanJ) are characterized with no counterparts found in the resistance clusters of pathogenic bacteria. The expression of vancomycin resistance pathway is induced by the VanS-VanR two component system, and D-Ala-D-Lac or D-Ala-D-Ser dipsipeptides are formed in place of D-Ala-D-Ala dipeptide. Thus, VCM cannot bind to pentadepsipeptide[D-Lac] or pentadepsipeptide[D-Ser]. The D-Ala-D-Lac variation shows high levels of resistance to VCM, especially in VanA type, wheras the D-Ala-D-Ser variation shows low levels of resistance. The modified pepidoglycan can interact with cross-linking enzymes (PBPs), thus cell wall is successfully formed.

Genes
- alr (GHV40_13935): alanine racemase [K01775; EC 5.1.1.1]
- murF (GHV40_07495): UDP-N-acetylmuramoyl-tripeptide--D-alanyl-D-alanine ligase [K01929; EC 6.3.2.10]
- murG (GHV40_07510): UDP-N-acetylglucosamine--N-acetylmuramyl-(pentapeptide) pyrophosphoryl-undecaprenol N-acetylglucosamine transferase [K02563; EC 2.4.1.227]
